A KEGG organism pathway
Organism: Nitratireductor rhodophyticola (Prokaryotes > Bacteria > Alphaproteobacteria > Nitratireductor) (part 8 of 8)
Projected from a reference pathway through KEGG orthologs, so not all of it need apply to this organism.

[Further reactions]
* L-Asparagine <=> L-Aspartate. ATP + L-Aspartate + L-Glutamine + H2O <=> AMP + Diphosphate + L-Asparagine + L-Glutamate (R00578, EC 6.3.5.4). Catalysed by asparagine synthase (glutamine-hydrolysing): T8J41_02830, asnB (T8J41_09900), asnB (T8J41_19460).
* ITP <=> IMP. ITP + H2O <=> IMP + Diphosphate (R00720, EC 3.6.1.66). Catalysed by XTP/dITP diphosphohydrolase: rdgB; nucleoside triphosphate diphosphatase: mazG.
* ITP <=> IDP. ATP + IDP <=> ADP + ITP (R00722, EC 2.7.4.6). Catalysed by nucleoside-diphosphate kinase: ndk.
* Ethanol <=> Acetaldehyde. Ethanol + NAD+ <=> Acetaldehyde + NADH + H+ (R00754, EC 1.1.1.1). Catalysed by alcohol dehydrogenase: T8J41_14815, T8J41_16790; S-(hydroxymethyl)glutathione dehydrogenase / alcohol dehydrogenase: T8J41_12005, T8J41_14440.
* D-Ribose <=> D-Ribose 5-phosphate. ATP + D-Ribose <=> ADP + D-Ribose 5-phosphate (R01051, EC 2.7.1.15). Catalysed by ribokinase: T8J41_03665, rbsK (T8J41_21980).
* O-Acetyl-L-homoserine <=> L-Homocysteine. O-Acetyl-L-homoserine + Hydrogen sulfide <=> L-Homocysteine + Acetate (R01287, EC 2.5.1.49). Catalysed by O-acetylhomoserine (thiol)-lyase: T8J41_17485.
* Acyl-[acyl-carrier protein] <=> trans-2,3-Dehydroacyl-[acyl-carrier protein]. Acyl-[acyl-carrier protein] + NADP+ <=> trans-2,3-Dehydroacyl-[acyl-carrier protein] + NADPH + H+ (R01404, EC 1.3.1.10). Catalysed by enoyl-[acyl-carrier protein] reductase I: fabI.
* D-Xylonate <=> 2-Dehydro-3-deoxy-D-xylonate. D-Xylonate <=> 2-Dehydro-3-deoxy-D-xylonate + H2O (R02429, EC 4.2.1.82). Catalysed by xylonate dehydratase: T8J41_22160.
* D-Xylose <=> D-Xylulose (R01432, EC 5.3.1.5). Catalysed by xylose isomerase: xylA.
* Cob(I)alamin <=> Cobamide coenzyme. ATP + Cob(I)alamin <=> Triphosphate + Cobamide coenzyme (R01492, EC 2.5.1.17). Catalysed by cob(I)alamin adenosyltransferase: T8J41_09130; cob(I)alamin adenosyltransferase: cobO.
* Deoxycytidine <=> dCMP. dCMP + H2O <=> Deoxycytidine + Orthophosphate (R01664, EC 3.1.3.5, 3.1.3.89). Catalysed by 5'/3'-nucleotidase: surE, T8J41_22410; 5'-nucleotidase: T8J41_18310; 5'-nucleotidase / UDP-sugar diphosphatase: T8J41_10550.
* Pyridoxal <=> Pyridoxamine. Pyridoxamine + H2O + Oxygen <=> Pyridoxal + Ammonia + Hydrogen peroxide (R01710, EC 1.4.3.5). Catalysed by pyridoxamine 5'-phosphate oxidase: pdxH.
* Pyridoxal <=> Pyridoxine. Pyridoxine + Oxygen <=> Pyridoxal + Hydrogen peroxide (R01711, EC 1.4.3.5). Catalysed by pyridoxamine 5'-phosphate oxidase: pdxH.
* (R)-S-Lactoylglutathione <=> (R)-Lactate. (R)-S-Lactoylglutathione + H2O <=> Glutathione + (R)-Lactate (R01736, EC 3.1.2.6). Catalysed by hydroxyacylglutathione hydrolase: gloB (T8J41_08945), T8J41_11850.
* O-Acetyl-L-homoserine <=> L-Homoserine. Acetyl-CoA + L-Homoserine <=> CoA + O-Acetyl-L-homoserine (R01776, EC 2.3.1.31). Catalysed by homoserine O-succinyltransferase/O-acetyltransferase: metA.
* D-Glucosamine <=> D-Glucosamine 6-phosphate. ATP + D-Glucosamine <=> ADP + D-Glucosamine 6-phosphate (R01961, EC 2.7.1.8). Catalysed by glucosamine kinase: T8J41_05110, T8J41_10065.
* O-Acetyl-L-homoserine <=> L-Homocysteine. O-Acetyl-L-homoserine + Thiosulfate + Thioredoxin + H+ <=> L-Homocysteine + Sulfite + Thioredoxin disulfide + Acetate (R02026). Catalysed by O-acetylhomoserine (thiol)-lyase: T8J41_17485.
* Imidazole-4-acetaldehyde <=> Imidazole-4-acetate. Imidazole-4-acetaldehyde + NAD+ + H2O <=> Imidazole-4-acetate + NADH + H+ (R04065, EC 1.2.1.3). Catalysed by aldehyde dehydrogenase (NAD+): T8J41_02170, T8J41_11165, T8J41_20040, T8J41_22240.
* Nicotinamide-beta-riboside <=> Nicotinamide. Nicotinamide-beta-riboside + Orthophosphate <=> Nicotinamide + alpha-D-Ribose 1-phosphate (R02294, EC 2.4.2.1). Catalysed by purine-nucleoside phosphorylase: T8J41_00275, T8J41_05345.
* Nicotinamide-beta-riboside <=> Nicotinamide D-ribonucleotide. Nicotinamide D-ribonucleotide + H2O <=> Nicotinamide-beta-riboside + Orthophosphate (R02323, EC 3.1.3.5). Catalysed by 5'/3'-nucleotidase: surE, T8J41_22410; 5'-nucleotidase / UDP-sugar diphosphatase: T8J41_10550.
* Nicotinamide D-ribonucleotide <=> NAD+. NAD+ + H2O <=> AMP + Nicotinamide D-ribonucleotide (R00103, EC 3.6.1.22, 3.6.1.9). Catalysed by NAD+ diphosphatase: nudC; nucleoside triphosphate diphosphatase: mazG.
* Nicotinamide D-ribonucleotide <=> NAD+. ATP + Nicotinamide D-ribonucleotide <=> Diphosphate + NAD+ (R00137, EC 2.7.7.18). Catalysed by nicotinate-nucleotide adenylyltransferase: T8J41_07545.
* Nicotinamide D-ribonucleotide <=> Nicotinate D-ribonucleotide. Nicotinamide D-ribonucleotide + H2O <=> Nicotinate D-ribonucleotide + Ammonia (R02322, EC 3.5.1.42). Catalysed by nicotinamide-nucleotide amidase: T8J41_16085.
* 2-Dehydro-3-deoxy-L-rhamnonate <=> 2,4-Diketo-3-deoxy-L-fuconate. 2-Dehydro-3-deoxy-L-rhamnonate + NAD+ <=> 2,4-Diketo-3-deoxy-L-fuconate + NADH + H+ (R11339, EC 1.1.1.401). Catalysed by 2-dehydro-3-deoxy-L-rhamnonate dehydrogenase (NAD+): T8J41_22145.
* 2,4-Diketo-3-deoxy-L-fuconate <=> (S)-Lactate. 2,4-Diketo-3-deoxy-L-fuconate + H2O <=> (S)-Lactate + Pyruvate (R10691, EC 3.7.1.26). Catalysed by 2,4-didehydro-3-deoxy-L-rhamnonate hydrolase: T8J41_21625.
* Deoxycytidine <=> Deoxyuridine. Deoxycytidine + H2O <=> Deoxyuridine + Ammonia (R02485, EC 3.5.4.5). Catalysed by cytidine deaminase: T8J41_05340.
* Deoxyuridine <=> dUMP. ATP + Deoxyuridine <=> ADP + dUMP (R02099, EC 2.7.1.21). Catalysed by thymidine kinase: T8J41_11420.
* Deoxyuridine <=> dUMP. dUMP + H2O <=> Deoxyuridine + Orthophosphate (R02102, EC 3.1.3.5, 3.1.3.89). Catalysed by 5'/3'-nucleotidase: surE, T8J41_22410; 5'-nucleotidase: T8J41_18310; 5'-nucleotidase / UDP-sugar diphosphatase: T8J41_10550.
* Deoxyuridine <=> Uracil. Deoxyuridine + Orthophosphate <=> Uracil + 2-Deoxy-D-ribose 1-phosphate (R02484, EC 2.4.2.4, 2.4.2.1). Catalysed by thymidine phosphorylase: deoA; purine-nucleoside phosphorylase: T8J41_00275, T8J41_05345.
* (R)-Lactaldehyde <=> Methylglyoxal. (R)-Lactaldehyde + NAD+ <=> Methylglyoxal + NADH + H+ (R02527, EC 1.1.1.79). Catalysed by glyoxylate/hydroxypyruvate reductase: T8J41_04110, T8J41_21695.
* (R)-S-Lactoylglutathione <=> Methylglyoxal. (R)-S-Lactoylglutathione <=> Glutathione + Methylglyoxal (R02530, EC 4.4.1.5). Catalysed by lactoylglutathione lyase: T8J41_08810.
* beta-D-Fructose 6-phosphate <=> alpha-D-Glucose 6-phosphate. alpha-D-Glucose 6-phosphate <=> beta-D-Fructose 6-phosphate (R02740, EC 5.3.1.9). Catalysed by glucose-6-phosphate isomerase: pgi.
* 2-Deoxy-D-ribose 1-phosphate <=> 2-Deoxy-D-ribose 5-phosphate (R02749, EC 5.4.2.7). Catalysed by phosphopentomutase: T8J41_03090.
* 2-Deoxy-D-ribose 5-phosphate <=> D-Glyceraldehyde 3-phosphate. 2-Deoxy-D-ribose 5-phosphate <=> D-Glyceraldehyde 3-phosphate + Acetaldehyde (R01066, EC 4.1.2.4). Catalysed by deoxyribose-phosphate aldolase: deoC (T8J41_22235).
* 2-Deoxy-D-ribose 5-phosphate <=> Deoxyribose. 2-Deoxy-D-ribose 5-phosphate + ADP <=> Deoxyribose + ATP (R02750, EC 2.7.1.15, 2.7.1.229). Catalysed by ribokinase: T8J41_03665, rbsK.
* 3-Oxoacyl-[acyl-carrier protein] <=> (3R)-3-Hydroxyacyl-[acyl-carrier protein]. (3R)-3-Hydroxyacyl-[acyl-carrier protein] + NADP+ <=> 3-Oxoacyl-[acyl-carrier protein] + NADPH + H+ (R02767, EC 1.1.1.100). Catalysed by 3-oxoacyl-[acyl-carrier protein] reductase: T8J41_00270, T8J41_02165, T8J41_06880, T8J41_09430, T8J41_09435, T8J41_10970, fabG, T8J41_20125.
* (3R)-3-Hydroxyacyl-[acyl-carrier protein] <=> trans-2,3-Dehydroacyl-[acyl-carrier protein]. (3R)-3-Hydroxyacyl-[acyl-carrier protein] <=> trans-2,3-Dehydroacyl-[acyl-carrier protein] + H2O (R10208, EC 4.2.1.59). Catalysed by 3-hydroxyacyl-[acyl-carrier protein] dehydratase / trans-2-decenoyl-[acyl-carrier protein] isomerase: fabA; 3-hydroxyacyl-[acyl-carrier-protein] dehydratase: fabZ.
* UDP-N-acetylmuramoyl-L-alanine <=> UDP-N-acetylmuramoyl-L-alanyl-D-glutamate. ATP + UDP-N-acetylmuramoyl-L-alanine + D-Glutamate <=> ADP + Orthophosphate + UDP-N-acetylmuramoyl-L-alanyl-D-glutamate (R02783, EC 6.3.2.9). Catalysed by UDP-N-acetylmuramoylalanine--D-glutamate ligase: murD (T8J41_12755).
* UDP-N-acetylmuramoyl-L-alanyl-gamma-D-glutamyl-L-lysine <=> UDPMurNAc(oyl-L-Ala-D-gamma-Glu-L-Lys-D-Ala-D-Ala). ATP + UDP-N-acetylmuramoyl-L-alanyl-gamma-D-glutamyl-L-lysine + D-Alanyl-D-alanine <=> ADP + Orthophosphate + UDPMurNAc(oyl-L-Ala-D-gamma-Glu-L-Lys-D-Ala-D-Ala) (R04573, EC 6.3.2.10). Catalysed by UDP-N-acetylmuramoyl-tripeptide--D-alanyl-D-alanine ligase: T8J41_12745.
* UDPMurNAc(oyl-L-Ala-D-gamma-Glu-L-Lys-D-Ala-D-Ala) <=> MurAc(oyl-L-Ala-D-gamma-Glu-L-Lys-D-Ala-D-Ala)-diphospho-undecaprenol. UDPMurNAc(oyl-L-Ala-D-gamma-Glu-L-Lys-D-Ala-D-Ala) + di-trans,poly-cis-Undecaprenyl phosphate <=> UMP + MurAc(oyl-L-Ala-D-gamma-Glu-L-Lys-D-Ala-D-Ala)-diphospho-undecaprenol (R05629, EC 2.7.8.13). Catalysed by phospho-N-acetylmuramoyl-pentapeptide-transferase: mraY.
* MurAc(oyl-L-Ala-D-gamma-Glu-L-Lys-D-Ala-D-Ala)-diphospho-undecaprenol <=> Undecaprenyl-diphospho-N-acetylmuramoyl-(N-acetylglucosamine)-L-alanyl-gamma-D-glutamyl-L-lysyl-D-alanyl-D-alanine. MurAc(oyl-L-Ala-D-gamma-Glu-L-Lys-D-Ala-D-Ala)-diphospho-undecaprenol + UDP-N-acetyl-alpha-D-glucosamine <=> Undecaprenyl-diphospho-N-acetylmuramoyl-(N-acetylglucosamine)-L-alanyl-gamma-D-glutamyl-L-lysyl-D-alanyl-D-alanine + UDP (R05662, EC 2.4.1.227). Catalysed by UDP-N-acetylglucosamine--N-acetylmuramyl-(pentapeptide) pyrophosphoryl-undecaprenol N-acetylglucosamine transferase: murG.
* XTP <=> Xanthosine 5'-phosphate. XTP + H2O <=> Xanthosine 5'-phosphate + Diphosphate (R02720, EC 3.6.1.66). Catalysed by XTP/dITP diphosphohydrolase: rdgB.
* Pantetheine <=> Pantetheine 4'-phosphate. ATP + Pantetheine <=> ADP + Pantetheine 4'-phosphate (R02971, EC 2.7.1.33). Catalysed by type I pantothenate kinase: coaA.
* UDP-N-acetylmuramoyl-L-alanine <=> UDP-N-acetylmuramate. ATP + UDP-N-acetylmuramate + L-Alanine <=> ADP + Orthophosphate + UDP-N-acetylmuramoyl-L-alanine (R03193, EC 6.3.2.8). Catalysed by UDP-N-acetylmuramate--alanine ligase: murC (T8J41_12770).
* 4-Trimethylammoniobutanal <=> 4-Trimethylammoniobutanoate. 4-Trimethylammoniobutanal + NAD+ + H2O <=> 4-Trimethylammoniobutanoate + NADH + H+ (R03283, EC 1.2.1.3). Catalysed by aldehyde dehydrogenase (NAD+): T8J41_02170, T8J41_11165, T8J41_20040, T8J41_22240.
* 2-Carboxy-2,5-dihydro-5-oxofuran-2-acetate <=> 3-Carboxy-cis,cis-muconate (R03307, EC 5.5.1.2). Catalysed by 3-carboxy-cis,cis-muconate cycloisomerase: T8J41_12460.
* 3-Carboxy-cis,cis-muconate <=> 3,4-Dihydroxybenzoate. 3,4-Dihydroxybenzoate + Oxygen <=> 3-Carboxy-cis,cis-muconate (R01631, EC 1.13.11.3). Catalysed by protocatechuate 3,4-dioxygenase, alpha subunit: pcaG (T8J41_12465); protocatechuate 3,4-dioxygenase, beta subunit: pcaH (T8J41_12470).
* 2-Carboxy-2,5-dihydro-5-oxofuran-2-acetate <=> 2-Oxo-2,3-dihydrofuran-5-acetate. 2-Carboxy-2,5-dihydro-5-oxofuran-2-acetate <=> 2-Oxo-2,3-dihydrofuran-5-acetate + CO2 (R03470, EC 4.1.1.44). Catalysed by 4-carboxymuconolactone decarboxylase: T8J41_01365, pcaC (T8J41_12475).
* 2',3'-Cyclic AMP <=> 3'-AMP. 2',3'-Cyclic AMP + H2O <=> 3'-AMP (R03537, EC 3.1.4.16). Catalysed by 2',3'-cyclic-nucleotide 2'-phosphodiesterase / 3'-nucleotidase: T8J41_13615; 2',3'-cyclic-nucleotide 2'-phosphodiesterase: T8J41_08500.
* 3'-AMP <=> Adenosine. 3'-AMP + H2O <=> Adenosine + Orthophosphate (R01562, EC 3.1.3.6). Catalysed by 2',3'-cyclic-nucleotide 2'-phosphodiesterase / 3'-nucleotidase: T8J41_13615; 5'/3'-nucleotidase: surE, T8J41_22410.
* 2',3'-Cyclic UMP <=> 3'-UMP. 2',3'-Cyclic UMP + H2O <=> 3'-UMP (R03538, EC 3.1.4.16). Catalysed by 2',3'-cyclic-nucleotide 2'-phosphodiesterase / 3'-nucleotidase: T8J41_13615; 2',3'-cyclic-nucleotide 2'-phosphodiesterase: T8J41_08500.
* 3'-UMP <=> Uridine. 3'-UMP + H2O <=> Uridine + Orthophosphate (R01877, EC 3.1.3.6). Catalysed by 2',3'-cyclic-nucleotide 2'-phosphodiesterase / 3'-nucleotidase: T8J41_13615; 5'/3'-nucleotidase: surE, T8J41_22410.
* Carbamate <=> Carbamoyl phosphate. ATP + Carbamate <=> ADP + Carbamoyl phosphate (R01395, EC 6.3.5.5). Catalysed by carbamoyl-phosphate synthase large subunit: carB; carbamoyl-phosphate synthase small subunit: carA.
* L-Selenocysteine <=> L-Alanine + Hydrogen selenide. L-Selenocysteine + Reduced acceptor <=> Hydrogen selenide + L-Alanine + Acceptor (R03599, EC 4.4.1.16). Catalysed by cysteine desulfurase / selenocysteine lyase: T8J41_15110.
* Selenophosphoric acid <=> L-Selenocysteinyl-tRNA(Sec). L-Seryl-tRNA(Sec) + Selenophosphoric acid <=> L-Selenocysteinyl-tRNA(Sec) + Orthophosphate (R08219, EC 2.9.1.1). Catalysed by L-seryl-tRNA(Ser) seleniumtransferase: T8J41_05235.
* 2-Dehydro-3-deoxy-L-fuconate <=> L-Fuconate. L-Fuconate <=> 2-Dehydro-3-deoxy-L-fuconate + H2O (R03688, EC 4.2.1.68). Catalysed by L-fuconate dehydratase: T8J41_21620.
* Aminoacetone <=> Methylglyoxal. Aminoacetone + H2O + Oxygen <=> Methylglyoxal + Ammonia + Hydrogen peroxide (R02529, EC 1.4.3.21). Catalysed by primary-amine oxidase: T8J41_08785.
* Phylloquinone <=> Phylloquinol. Phylloquinone + NADH + H+ <=> Phylloquinol + NAD+ (R03816, EC 1.6.5.2). Catalysed by NAD(P)H dehydrogenase (quinone): T8J41_17125; NAD(P)H dehydrogenase (quinone): T8J41_04540, wrbA.
* Glutaminyl-tRNA <=> L-Glutamyl-tRNA(Gln). Glutaminyl-tRNA + L-Glutamate + Orthophosphate + ADP <=> L-Glutamyl-tRNA(Gln) + L-Glutamine + ATP + H2O (R03905, EC 6.3.5.7). Catalysed by aspartyl-tRNA(Asn)/glutamyl-tRNA(Gln) amidotransferase subunit A: T8J41_09920, gatA (T8J41_16395); aspartyl-tRNA(Asn)/glutamyl-tRNA(Gln) amidotransferase subunit B: gatB (T8J41_14985); aspartyl-tRNA(Asn)/glutamyl-tRNA(Gln) amidotransferase subunit C: gatC (T8J41_16400).
* 2',3'-Cyclic CMP <=> 3'-CMP. 2',3'-Cyclic CMP + H2O <=> 3'-CMP (R03929, EC 3.1.4.16). Catalysed by 2',3'-cyclic-nucleotide 2'-phosphodiesterase / 3'-nucleotidase: T8J41_13615; 2',3'-cyclic-nucleotide 2'-phosphodiesterase: T8J41_08500.
* 3'-CMP <=> Cytidine. 3'-CMP + H2O <=> Cytidine + Orthophosphate (R02370, EC 3.1.3.6). Catalysed by 2',3'-cyclic-nucleotide 2'-phosphodiesterase / 3'-nucleotidase: T8J41_13615; 5'/3'-nucleotidase: surE, T8J41_22410.
* 2-Hydroxyglutarate <=> 2-Hydroxyglutaryl-CoA. Acetyl-CoA + 2-Hydroxyglutarate <=> Acetate + 2-Hydroxyglutaryl-CoA (R04000, EC 2.8.3.12). Catalysed by glutaconate CoA-transferase, subunit A: T8J41_10100; glutaconate CoA-transferase, subunit B: T8J41_10105.
* 3-Hydroxyisovaleryl-CoA <=> 3-Methylcrotonyl-CoA. 3-Hydroxyisovaleryl-CoA <=> 3-Methylcrotonyl-CoA + H2O (R04137, EC 4.2.1.17). Catalysed by enoyl-CoA hydratase: T8J41_04250; 3-hydroxyacyl-CoA dehydrogenase / enoyl-CoA hydratase / 3-hydroxybutyryl-CoA epimerase: T8J41_03470, T8J41_13155.
* Globoside <=> alpha-D-Galactosyl-(1->4)-beta-D-galactosyl-(1->4)-beta-D-glucosyl-(1<->1)-ceramide. alpha-D-Galactosyl-(1->4)-beta-D-galactosyl-(1->4)-beta-D-glucosyl-(1<->1)-ceramide + N-Acetyl-D-galactosamine <=> Globoside + H2O (R04184, EC 3.2.1.52). Catalysed by hexosaminidase: T8J41_03845.
* (2S,3S)-3-Hydroxy-2-methylbutanoyl-CoA <=> 2-Methylacetoacetyl-CoA. (2S,3S)-3-Hydroxy-2-methylbutanoyl-CoA + NAD+ <=> 2-Methylacetoacetyl-CoA + NADH + H+ (R04203, EC 1.1.1.35). Catalysed by 3-hydroxyacyl-CoA dehydrogenase / enoyl-CoA hydratase / 3-hydroxybutyryl-CoA epimerase: T8J41_03470, T8J41_13155.
* (2S,3S)-3-Hydroxy-2-methylbutanoyl-CoA <=> 2-Methylbut-2-enoyl-CoA. (2S,3S)-3-Hydroxy-2-methylbutanoyl-CoA <=> 2-Methylbut-2-enoyl-CoA + H2O (R04204, EC 4.2.1.17). Catalysed by enoyl-CoA hydratase: T8J41_04250; 3-hydroxyacyl-CoA dehydrogenase / enoyl-CoA hydratase / 3-hydroxybutyryl-CoA epimerase: T8J41_03470, T8J41_13155.
* 2-Methylbut-2-enoyl-CoA <=> (S)-2-Methylbutanoyl-CoA. (S)-2-Methylbutanoyl-CoA + Acceptor <=> 2-Methylbut-2-enoyl-CoA + Reduced acceptor (R03172, EC 1.3.8.7). Catalysed by acyl-CoA dehydrogenase: T8J41_06390.
* trans-3-Hydroxy-L-proline <=> 1-Pyrroline-2-carboxylate. trans-3-Hydroxy-L-proline <=> 1-Pyrroline-2-carboxylate + H2O (R04374, EC 4.2.1.77). Catalysed by trans-L-3-hydroxyproline dehydratase: T8J41_04000.
* N-Acetyl-D-galactosaminyl-(N-acetylneuraminyl)-D-galactosyl-D-glucosylceramide <=> GM3. N-Acetyl-D-galactosaminyl-(N-acetylneuraminyl)-D-galactosyl-D-glucosylceramide + H2O <=> GM3 + N-Acetyl-D-galactosamine (R04586, EC 3.2.1.52). Catalysed by hexosaminidase: T8J41_03845.
* 3-(3-Hydroxyphenyl)propanoic acid <=> 3-(2,3-Dihydroxyphenyl)propanoate. 3-(3-Hydroxyphenyl)propanoic acid + Oxygen + NADH + H+ <=> 3-(2,3-Dihydroxyphenyl)propanoate + H2O + NAD+ (R06786, EC 1.14.13.127). Catalysed by 3-(3-hydroxy-phenyl)propionate hydroxylase: T8J41_01065.
* Phenylpropanoate <=> cis-3-(Carboxy-ethyl)-3,5-cyclo-hexadiene-1,2-diol. Phenylpropanoate + Oxygen + NADH + H+ <=> cis-3-(Carboxy-ethyl)-3,5-cyclo-hexadiene-1,2-diol + NAD+ (R06782, EC 1.14.12.19). Catalysed by 3-phenylpropionate/trans-cinnamate dioxygenase ferredoxin reductase component: T8J41_16530, T8J41_21445; 3-phenylpropionate/trans-cinnamate dioxygenase ferredoxin component: T8J41_21440.
* 5-Hydroxyindoleacetaldehyde <=> 5-Hydroxyindoleacetate. 5-Hydroxyindoleacetaldehyde + NAD+ + H2O <=> 5-Hydroxyindoleacetate + H+ + NADH (R04903, EC 1.2.1.3). Catalysed by aldehyde dehydrogenase (NAD+): T8J41_02170, T8J41_11165, T8J41_20040, T8J41_22240.
* Se-Methyl-L-selenocysteine <=> Methaneselenol. Se-Methyl-L-selenocysteine + H2O <=> Pyruvate + Ammonia + Methaneselenol (R09366, EC 4.4.1.1). Catalysed by cystathionine gamma-lyase: T8J41_12715.
* L-Selenocystathionine <=> Selenohomocysteine. L-Selenocystathionine + H2O <=> Selenohomocysteine + Ammonia + Pyruvate (R04941, EC 4.4.1.13). Catalysed by cysteine-S-conjugate beta-lyase: T8J41_00850, T8J41_17830, metC.
* Selenohomocysteine <=> L-Selenomethionine. Selenohomocysteine + 5-Methyltetrahydropteroyltri-L-glutamate <=> L-Selenomethionine + Tetrahydropteroyltri-L-glutamate (R09365, EC 2.1.1.13). Catalysed by 5-methyltetrahydrofolate--homocysteine methyltransferase: metH, T8J41_13290, bmt.
* L-Selenomethionine <=> Methaneselenol. L-Selenomethionine + H2O <=> Methaneselenol + Ammonia + 2-Oxobutanoate (R04770, EC 4.4.1.1). Catalysed by cystathionine gamma-lyase: T8J41_12715.
* L-Selenomethionine <=> Selenomethionyl-tRNA(Met). ATP + L-Selenomethionine + tRNA(Met) <=> AMP + Diphosphate + Selenomethionyl-tRNA(Met) (R04773, EC 6.1.1.10). Catalysed by methionyl-tRNA synthetase: metG (T8J41_15855).
* GA2 <=> Lactosylceramide. GA2 + H2O <=> Lactosylceramide + N-Acetyl-D-galactosamine (R03492, EC 3.2.1.52). Catalysed by hexosaminidase: T8J41_03845.
* 2',3'-Cyclic GMP <=> Guanosine 3'-phosphate. 2',3'-Cyclic GMP + H2O <=> Guanosine 3'-phosphate (R05135, EC 3.1.4.16). Catalysed by 2',3'-cyclic-nucleotide 2'-phosphodiesterase / 3'-nucleotidase: T8J41_13615; 2',3'-cyclic-nucleotide 2'-phosphodiesterase: T8J41_08500.
* Guanosine 3'-phosphate <=> Guanosine. Guanosine 3'-phosphate + H2O <=> Guanosine + Orthophosphate (R02148, EC 3.1.3.6). Catalysed by 2',3'-cyclic-nucleotide 2'-phosphodiesterase / 3'-nucleotidase: T8J41_13615; 5'/3'-nucleotidase: surE, T8J41_22410.
* trans-3-Chloroacrylic acid <=> trans-3-Chloroallyl aldehyde. trans-3-Chloroallyl aldehyde + H2O <=> trans-3-Chloroacrylic acid + 2 H+ (R05237, EC 1.2.1.3). Catalysed by aldehyde dehydrogenase (NAD+): T8J41_02170, T8J41_11165, T8J41_20040, T8J41_22240.
* trans-3-Chloroallyl aldehyde <=> trans-3-Chloro-2-propene-1-ol. trans-3-Chloro-2-propene-1-ol + NAD+ <=> trans-3-Chloroallyl aldehyde + NADH + H+ (R05233, EC 1.1.1.1). Catalysed by alcohol dehydrogenase: T8J41_14815, T8J41_16790; S-(hydroxymethyl)glutathione dehydrogenase / alcohol dehydrogenase: T8J41_12005, T8J41_14440.
* cis-3-Chloroacrylic acid <=> cis-3-Chloroallyl aldehyde. cis-3-Chloroallyl aldehyde + H2O <=> cis-3-Chloroacrylic acid + 2 H+ (R05238, EC 1.2.1.3). Catalysed by aldehyde dehydrogenase (NAD+): T8J41_02170, T8J41_11165, T8J41_20040, T8J41_22240.
* cis-3-Chloroallyl aldehyde <=> cis-3-Chloro-2-propene-1-ol. cis-3-Chloro-2-propene-1-ol + NAD+ <=> cis-3-Chloroallyl aldehyde + NADH + H+ (R05234, EC 1.1.1.1). Catalysed by alcohol dehydrogenase: T8J41_14815, T8J41_16790; S-(hydroxymethyl)glutathione dehydrogenase / alcohol dehydrogenase: T8J41_12005, T8J41_14440.
* Chloroacetic acid <=> Chloroacetaldehyde. Chloroacetaldehyde + NAD+ + H2O <=> Chloroacetic acid + NADH + H+ (R05286, EC 1.2.1.3). Catalysed by aldehyde dehydrogenase (NAD+): T8J41_02170, T8J41_11165, T8J41_20040, T8J41_22240.
* Chloroacetic acid <=> Glycolate. Chloroacetic acid + H2O <=> Glycolate + Hydrochloric acid (R05287, EC 3.8.1.2). Catalysed by 2-haloacid dehalogenase: T8J41_18930, T8J41_19200.
* Adipyl-CoA <=> 5-Carboxy-2-pentenoyl-CoA. Adipyl-CoA + FAD <=> 5-Carboxy-2-pentenoyl-CoA + FADH2 (R06943, EC 1.3.99.-). Catalysed by acyl-CoA dehydrogenase: T8J41_19950.
* cis-2-Chloro-4-carboxymethylenebut-2-en-1,4-olide <=> 2-Chloromaleylacetate. cis-2-Chloro-4-carboxymethylenebut-2-en-1,4-olide + H2O <=> 2-Chloromaleylacetate (R05511, EC 3.1.1.45). Catalysed by carboxymethylenebutenolidase: T8J41_12875.
* 4-Chlorocatechol <=> 5-Chloro-2-hydroxymuconic semialdehyde. 4-Chlorocatechol + Oxygen <=> 5-Chloro-2-hydroxymuconic semialdehyde (R05406, EC 1.13.11.2). Catalysed by catechol 2,3-dioxygenase: T8J41_16985.
* Cobalt-precorrin 3 <=> Cobalt-precorrin 4. Cobalt-precorrin 3 + S-Adenosyl-L-methionine <=> Cobalt-precorrin 4 + S-Adenosyl-L-homocysteine (R05809, EC 2.1.1.131). Catalysed by precorrin-3B C17-methyltransferase / cobalt-factor III methyltransferase: T8J41_21550.
* D-Sorbitol <=> Sorbitol 6-phosphate. Protein N(pi)-phospho-L-histidine + D-Sorbitol <=> Protein histidine + Sorbitol 6-phosphate (R05820, EC 2.7.1.198). Catalysed by glucitol/sorbitol PTS system EIIA component: T8J41_06990; glucitol/sorbitol PTS system EIIB component: T8J41_06985; glucitol/sorbitol PTS system EIIC component: T8J41_06980.
* L-Allothreonine <=> Glycine. L-Allothreonine <=> Glycine + Acetaldehyde (R06171, EC 4.1.2.48). Catalysed by threonine aldolase: T8J41_10490.
* 4-Fluoromuconolactone <=> 2-Maleylacetate. 4-Fluoromuconolactone + H2O <=> 2-Maleylacetate + Hydrofluoric acid (R08121, EC 3.1.1.45). Catalysed by carboxymethylenebutenolidase: T8J41_12875.
* 1D-chiro-Inositol <=> 1-Keto-D-chiro-inositol. 1D-chiro-Inositol + NAD+ <=> 1-Keto-D-chiro-inositol + NADH + H+ (R09951, EC 1.1.1.369). Catalysed by myo-inositol 2-dehydrogenase / D-chiro-inositol 1-dehydrogenase: iolG.
* 1-Keto-D-chiro-inositol <=> 2,4,6/3,5-Pentahydroxycyclohexanone (R09952, EC 5.3.99.11). Catalysed by 2-keto-myo-inositol isomerase: T8J41_21425.
* Linamarin <=> Acetone cyanohydrin. Linamarin + H2O <=> Acetone cyanohydrin + beta-D-Glucose (R10040, EC 3.2.1.21). Catalysed by beta-glucosidase: T8J41_10965.
* 2-Dehydro-3-deoxy-L-fuconate <=> 2,4-Diketo-3-deoxy-L-fuconate. 2-Dehydro-3-deoxy-L-fuconate + NAD+ <=> 2,4-Diketo-3-deoxy-L-fuconate + NADH + H+ (R10690, EC 1.1.1.434). Catalysed by 2-dehydro-3-deoxy-L-fuconate 4-dehydrogenase: T8J41_09625, T8J41_21645.
* (S)-2-Aminobutanoate <=> 2-Oxobutanoate. (S)-2-Aminobutanoate + 2-Oxoglutarate <=> 2-Oxobutanoate + L-Glutamate (R10991, EC 2.6.1.42). Catalysed by branched-chain amino acid aminotransferase: T8J41_11840, T8J41_18925.
* (S)-2-Aminobutanoate <=> gamma-L-Glutamyl-L-2-aminobutyrate. ATP + L-Glutamate + (S)-2-Aminobutanoate <=> ADP + Orthophosphate + gamma-L-Glutamyl-L-2-aminobutyrate (R10993, EC 6.3.2.2). Catalysed by glutamate---cysteine ligase: T8J41_01465.
* gamma-L-Glutamyl-L-2-aminobutyrate <=> Ophthalmate. ATP + gamma-L-Glutamyl-L-2-aminobutyrate + Glycine <=> ADP + Orthophosphate + Ophthalmate (R10994, EC 6.3.2.3). Catalysed by glutathione synthase: gshB.
* H. pylori KDO2-lipid IVA <=> Stearoyl-KDO2-lipid IVA. Octadecanoyl-[acyl-carrier protein] + H. pylori KDO2-lipid IVA <=> Stearoyl-KDO2-lipid IVA + Acyl-carrier protein (R12193, EC 2.3.1.-). Catalysed by Kdo2-lipid IVA lauroyltransferase/acyltransferase: T8J41_16795.
* Acyl-[acyl-carrier protein] <=> Acyl phosphate. Acyl-[acyl-carrier protein] + Orthophosphate <=> Acyl phosphate + Acyl-carrier protein (R12240, EC 2.3.1.274). Catalysed by phosphate acyltransferase: plsX (T8J41_17610).
* Daidzin <=> Daidzein. Daidzin + H2O <=> Daidzein + beta-D-Glucose (R13051, EC 3.2.1.21). Catalysed by beta-glucosidase: T8J41_10965.
* Acyl-[acyl-carrier protein] + Malonyl-[acyl-carrier protein] <=> 3-Oxoacyl-[acyl-carrier protein] + CO2 + Acyl-carrier protein (R02768, EC 2.3.1.179, 2.3.1.41). Catalysed by 3-oxoacyl-[acyl-carrier-protein] synthase I: fabB; 3-oxoacyl-[acyl-carrier-protein] synthase II: T8J41_16780, T8J41_16785, fabF.

[Other genes on the map]
* ccoN (T8J41_00935): cytochrome-c oxidase, cbb3-type subunit I [K00404; EC 7.1.1.9]
* ccoO (T8J41_00940): cytochrome-c oxidase, cbb3-type subunit II [K00405]
* ccoP (T8J41_00950): cytochrome-c oxidase, cbb3-type subunit III [K00406]
* T8J41_00945: CcoQ/FixQ family Cbb3-type cytochrome c oxidase assembly chaperone [K00407]
* petA (T8J41_11690): ubiquinol-cytochrome c reductase iron-sulfur subunit [K00411; EC 7.1.1.8]
* petA (T8J41_21025): ubiquinol-cytochrome c reductase iron-sulfur subunit [K00411; EC 7.1.1.8]
* T8J41_11695: cytochrome b/b6 [K00412]
* T8J41_20505: cytochrome b N-terminal domain-containing protein [K00412]
* T8J41_11700: cytochrome c1 [K00413]
* cydX (T8J41_01785): cytochrome bd-I oxidase subunit CydX [K00424; EC 7.1.1.7]
* cydX (T8J41_04435): cytochrome bd-I oxidase subunit CydX [K00424; EC 7.1.1.7]
* T8J41_00185: F0F1 ATP synthase subunit A [K02108]
* T8J41_00170: F0F1 ATP synthase subunit B [K02109]
* T8J41_00175: F0F1 ATP synthase subunit B [K02109]
* T8J41_00180: F0F1 ATP synthase subunit C [K02110]
* atpA (T8J41_07490): F0F1 ATP synthase subunit alpha [K02111; EC 7.1.2.2, 7.2.2.1]
* atpD (T8J41_07500): F0F1 ATP synthase subunit beta [K02112; EC 7.1.2.2, 7.2.2.1]
* T8J41_07485: F0F1 ATP synthase subunit delta [K02113]
* T8J41_07505: F0F1 ATP synthase subunit epsilon [K02114]
* T8J41_07495: F0F1 ATP synthase subunit gamma [K02115]
* T8J41_19290: cytochrome c oxidase assembly protein [K02258]
* T8J41_20405: cytochrome c oxidase assembly protein [K02258]
* ctaD (T8J41_19305): cytochrome c oxidase subunit I [K02274; EC 7.1.1.9]
* coxB (T8J41_19310): cytochrome c oxidase subunit II [K02275; EC 7.1.1.9]
* T8J41_19285: cytochrome c oxidase subunit 3 [K02276; EC 7.1.1.9]
* T8J41_21610: RbsD/FucU domain-containing protein [K02431; EC 5.1.3.29]
* T8J41_21310: 6-phosphogluconolactonase [K02564; EC 3.5.99.6]
* T8J41_00790: O-antigen ligase family protein [K02847; EC 2.4.99.26]
* T8J41_19105: O-antigen ligase family protein [K02847; EC 2.4.99.26]
* T8J41_12735: penicillin-binding protein 2 [K03587; EC 3.4.16.4]
* mtgA (T8J41_08230): monofunctional biosynthetic peptidoglycan transglycosylase [K03814; EC 2.4.99.28]
* T8J41_03950: transglycosylase domain-containing protein [K05366; EC 2.4.99.28, 3.4.16.4]
* T8J41_15055: penicillin-binding protein 1A [K05366; EC 2.4.99.28, 3.4.16.4]
* T8J41_18805: penicillin-binding protein 1A [K05366; EC 2.4.99.28, 3.4.16.4]
* pbpC (T8J41_07710): penicillin-binding protein 1C [K05367; EC 2.4.99.28]
* T8J41_15870: D-alanyl-D-alanine carboxypeptidase family protein [K07258; EC 3.4.16.4]
* T8J41_04080: cytochrome c family protein [K08738]
* T8J41_22220: cytochrome c family protein [K08738]
* T8J41_03025: C45 family peptidase [K19200]
* T8J41_03645: C45 family peptidase [K19200]

Name of this pathway: Metabolic pathways - Nitratireductor rhodophyticola
KEGG pathway nrh01100

[Modules complete in this genome]
* Valine/isoleucine biosynthesis, pyruvate => valine / 2-oxobutanoate => isoleucine (M00019)
* Serine biosynthesis, glycerate-3P => serine (M00020)
* Cysteine biosynthesis, serine => cysteine (M00021)
* Shikimate pathway, phosphoenolpyruvate + erythrose-4P => chorismate (M00022)
* Tryptophan biosynthesis, chorismate => tryptophan (M00023)
* Tetrahydrofolate biosynthesis, GTP => THF (M00126)
* Histidine biosynthesis, PRPP => histidine (M00026)
* Ornithine biosynthesis, glutamate => ornithine (M00028)
* Pyrimidine degradation, uracil => beta-alanine, thymine => 3-aminoisobutanoate (M00046)
* De novo purine biosynthesis, PRPP + glutamine => IMP (M00048)
* Adenine ribonucleotide biosynthesis, IMP => ADP,ATP (M00049)
* Guanine ribonucleotide biosynthesis, IMP => GDP,GTP (M00050)
* Pyrimidine ribonucleotide biosynthesis, UMP => UDP/UTP,CDP/CTP (M00052)
* Cytochrome c oxidase, cbb3-type (M00156)
* Polyamine biosynthesis, arginine => ornithine => putrescine (M00134)
* Ectoine biosynthesis, aspartate => ectoine (M00033)
* beta-Oxidation, acyl-CoA synthesis (M00086)
* C1-unit interconversion, prokaryotes (M00140)
* Cytochrome bd ubiquinol oxidase (M00153)
* Histidine degradation, histidine => N-formiminoglutamate => glutamate (M00045)
* NADH:quinone oxidoreductase, prokaryotes (M00144)
* Succinate dehydrogenase, prokaryotes (M00149)
* Citrate cycle, first carbon oxidation, oxaloacetate => 2-oxoglutarate (M00010)
* Citrate cycle, second carbon oxidation, 2-oxoglutarate => oxaloacetate (M00011)
* Glyoxylate cycle (M00012)
* Glycolysis, core module involving three-carbon compounds (M00002)
* Gluconeogenesis, oxaloacetate => fructose-6P (M00003)
* Pentose phosphate pathway (Pentose phosphate cycle) (M00004)
* PRPP biosynthesis, ribose-5P => PRPP (M00005)
* Pentose phosphate pathway, oxidative phase, glucose-6P => ribulose-5P (M00006)
* Glycolysis (Embden-Meyerhof pathway), glucose => pyruvate (M00001)
* Glutathione biosynthesis, glutamate => glutathione (M00118)
* Pentose phosphate pathway, non-oxidative phase, fructose-6P => ribose-5P (M00007)
* Entner-Doudoroff pathway, glucose-6P => glyceraldehyde-3P + pyruvate (M00008)
* Citrate cycle (TCA cycle, Krebs cycle) (M00009)
* Proline biosynthesis, glutamate => proline (M00015)
* Lysine biosynthesis, succinyl-DAP pathway, aspartate => lysine (M00016)
* Threonine biosynthesis, aspartate => homoserine => threonine (M00018)
* Coenzyme A biosynthesis, pantothenate => CoA (M00120)
* Propanoyl-CoA metabolism, propanoyl-CoA => succinyl-CoA (M00741)
* Cytochrome bc1 complex respiratory unit (M00151)
* Cytochrome c oxidase, prokaryotes (M00155)
* UDP-Glc biosynthesis, Glc => UDP-Glc (M00549)
* Galactonate degradation, De Ley-Doudoroff pathway, galactonate => glycerate-3P (M00552)
* Betaine biosynthesis, choline => betaine (M00555)
* Glycine cleavage system (M00621)
* Assimilatory nitrate reduction, nitrate => ammonia (M00531)
* Isoleucine biosynthesis, threonine => 2-oxobutanoate => isoleucine (M00570)
* F-type ATPase, prokaryotes and chloroplasts (M00157)
* Leucine biosynthesis, 2-oxoisovalerate => 2-oxoisocaproate (M00432)
* Fatty acid biosynthesis, initiation (M00082)
* Fatty acid biosynthesis, elongation (M00083)
* Pyruvate oxidation, pyruvate => acetyl-CoA (M00307)
* Phosphatidylcholine (PC) biosynthesis, PE => PC (M00091)
* Phosphatidylethanolamine (PE) biosynthesis, PA => PS => PE (M00093)
* CAM (Crassulacean acid metabolism), light (M00169)
* Arginine biosynthesis, ornithine => arginine (M00844)
* Lipoic acid biosynthesis, plants and bacteria, octanoyl-ACP => dihydrolipoyl-E2/H (M00881)
* Molybdenum cofactor biosynthesis, GTP => molybdenum cofactor (M00880)
* Proline degradation, proline => glutamate (M00970)
* Guanine ribonucleotide degradation, GMP => Urate (M00959)
* Cobalamin biosynthesis, aerobic, uroporphyrinogen III => precorrin 2 => cobyrinate a,c-diamide (M00925)
* UDP-GlcNAc biosynthesis, prokaryotes, Fru-6P => UDP-GlcNAc (M00909)
* Adenine ribonucleotide degradation, AMP => Urate (M00958)
* UDP-MurNAc biosynthesis, Fru-6P => UDP-MurNAc (M00995)
* PreQ1 biosynthesis, GTP => 7-Aminomethyl-7-deazaguanine (M00988)
